One subsystem of AGORA 1.03 Prevotella bivia DSM 20514, a genome-scale metabolic model of Prevotella bivia DSM 20514: 10 reactions and 10 genes.

reaction | equation | compartment | EC | gene rule | PMID
acyl-carrier protein synthase | apoprotein + CoA → acyl carrier protein + H+ + adenosine 3,5-bismonophosphate(4-) | cytosol | 2.7.8.7 | g.27853.CDS.2067 | -
pantothenate synthase | beta-alanine + ATP + (R)-Pantoate → AMP + H+ + (R)-Pantothenate + Diphosphate | cytosol | 6.3.2.1 | 868129.3.peg.386 | -
Pantothenate Kinase | ATP + (R)-Pantothenate → D-4-Phosphopantothenate + ADP + H+ | cytosol | 2.7.1.33 | 868129.3.peg.600 | -
Phosphopantothenate-Cysteine Ligase | D-4-Phosphopantothenate + ATP + L-cysteine → N-((R)-4-Phosphopantothenoyl)-L-cysteine + AMP + H+ + Diphosphate | cytosol | 6.3.2, 6.3.2.5 | 868129.3.peg.770 | -
Phosphopantothenoylcysteine Decarboxylase | N-((R)-4-Phosphopantothenoyl)-L-cysteine + H+ → CO2 + Pantetheine 4-phosphate | cytosol | 4.1.1.36 | 868129.3.peg.770 | -
Phosphopantetheine Adenylyltransferase (Ec 2.7.7.3) | ATP + H+ + Pantetheine 4-phosphate → Dephospho-CoA + Diphosphate | cytosol | - | 868129.3.peg.1225 | -
Dephospho Coenzyme A Kinase | ATP + Dephospho-CoA → ADP + CoA + H+ | cytosol | 2.7.1.24 | 868129.3.peg.1612 | -
(R)-4-Phosphopantothenate:L-Cysteine Ligase Ec:6.3.2.5 | D-4-Phosphopantothenate + CTP + L-cysteine → N-((R)-4-Phosphopantothenoyl)-L-cysteine + CMP + H+ + Diphosphate | cytosol | - | g.27853.CDS.19 | -
2 dehydropantoate formaldehyde lyase 3 methyl 2 oxobutanoate forming | 2-Dehydropantoate ⇌ 3-methyl-2-oxobutanoate + formaldehyde | cytosol | - | g.27853.CDS.1558 or g.27853.CDS.500 | -
3-methyl-2-oxobutanoate hydroxymethyltransferase | 3-methyl-2-oxobutanoate + H2O + 5,10-Methylenetetrahydrofolate → 2-Dehydropantoate + 5,6,7,8-Tetrahydrofolate | cytosol | 2.1.2.11 | 868129.3.peg.375 | -

Subsystem: CoA synthesis